Pathway: Metabolic pathways - Kosakonia calanthes (part 5 of 8)
KEGG pathway kca01100
Organism: Kosakonia calanthes (Prokaryotes > Bacteria > Enterobacteria > Kosakonia)
Projected from a reference pathway through KEGG orthologs, so not all of it need apply to this organism.
Only part of this genome's gene assignments is listed here.

## C10-C20 isoprenoid biosynthesis, bacteria (module M00364, complete in this genome)
(1) Dimethylallyl diphosphate + Isopentenyl diphosphate <=> Geranyl diphosphate. Dimethylallyl diphosphate + Isopentenyl diphosphate <=> Diphosphate + Geranyl diphosphate (R01658, EC 2.5.1.1). Catalysed by farnesyl diphosphate synthase: ispA (AAEY27_16750).
(2) Geranyl diphosphate + Isopentenyl diphosphate <=> trans,trans-Farnesyl diphosphate. Geranyl diphosphate + Isopentenyl diphosphate <=> Diphosphate + trans,trans-Farnesyl diphosphate (R02003, EC 2.5.1.10). Catalysed by farnesyl diphosphate synthase: ispA.
(3) trans,trans-Farnesyl diphosphate + Isopentenyl diphosphate <=> Geranylgeranyl diphosphate. Reaction R02061.

## Glutathione biosynthesis, glutamate => glutathione (module M00118, complete in this genome)
(1) L-Glutamate <=> gamma-L-Glutamyl-L-cysteine. ATP + L-Glutamate + L-Cysteine <=> ADP + Orthophosphate + gamma-L-Glutamyl-L-cysteine (R00894, EC 6.3.2.2). Catalysed by glutamate---cysteine ligase: gshA (AAEY27_05225).
(2) gamma-L-Glutamyl-L-cysteine <=> Glutathione. ATP + gamma-L-Glutamyl-L-cysteine + Glycine <=> ADP + Orthophosphate + Glutathione (R00497, EC 6.3.2.3). Catalysed by glutathione synthase: gshB (AAEY27_04025).

## Phosphate acetyltransferase-acetate kinase pathway, acetyl-CoA => acetate (module M00579, complete in this genome)
(1) Acetyl-CoA <=> Acetyl phosphate. Acetyl-CoA + Orthophosphate <=> CoA + Acetyl phosphate (R00230, EC 2.3.1.8). Catalysed by phosphate acetyltransferase: pta (AAEY27_07325).
(2) Acetyl phosphate <=> Acetate. ATP + Acetate <=> ADP + Acetyl phosphate (R00315, EC 2.7.2.1). Catalysed by acetate kinase: ackA (AAEY27_07330).

## Glycogen degradation, glycogen => glucose-6P (module M00855, complete in this genome)
(1) Starch <=> D-Glucose 1-phosphate. Starch + Orthophosphate <=> Amylose + D-Glucose 1-phosphate (R02111, EC 2.4.1.1). Catalysed by glycogen phosphorylase: glgP (AAEY27_01650), malP (AAEY27_01680); 4-alpha-glucanotransferase: malQ (AAEY27_01685); glycogen debranching enzyme: glgX (AAEY27_01635).
(2) D-Glucose 1-phosphate <=> D-Glucose 6-phosphate (R08639, EC 5.4.2.2). Catalysed by phosphoglucomutase: pgm.

## Proline degradation, proline => glutamate (module M00970, complete in this genome)
(1) L-Proline <=> (S)-1-Pyrroline-5-carboxylate. L-Proline + Quinone <=> (S)-1-Pyrroline-5-carboxylate + Hydroquinone (R01253, EC 1.5.5.2). Catalysed by RHH-type transcriptional regulator, proline utilization regulon repressor / proline dehydrogenase / delta 1-pyrroline-5-carboxylate dehydrogenase: putA (AAEY27_13730).
(2) (S)-1-Pyrroline-5-carboxylate <=> L-Glutamate 5-semialdehyde. L-Glutamate 5-semialdehyde <=> (S)-1-Pyrroline-5-carboxylate + H2O (R03314). Non-enzymatic.
(3) L-Glutamate 5-semialdehyde <=> L-Glutamate. L-Glutamate 5-semialdehyde + NADP+ + H2O <=> L-Glutamate + NADPH + H+ (R13148, EC 1.2.1.88). Catalysed by RHH-type transcriptional regulator, proline utilization regulon repressor / proline dehydrogenase / delta 1-pyrroline-5-carboxylate dehydrogenase: putA.

## GDP-L-Fuc biosynthesis, GDP-Man => GDP-L-Fuc (module M01016, complete in this genome)
(1) GDP-mannose <=> GDP-4-dehydro-6-deoxy-D-mannose. GDP-mannose <=> GDP-4-dehydro-6-deoxy-D-mannose + H2O (R00888, EC 4.2.1.47). Catalysed by GDPmannose 4,6-dehydratase: gmd (AAEY27_08155).
(2) GDP-4-dehydro-6-deoxy-D-mannose <=> GDP-L-fucose. GDP-L-fucose + NADP+ <=> GDP-4-dehydro-6-deoxy-D-mannose + NADPH + H+ (R05692, EC 1.1.1.271). Catalysed by GDP-L-fucose synthase: AAEY27_08160.

## Methylcitrate cycle (module M00982, partly present)
(1) Oxaloacetate + Propanoyl-CoA <=> 2-Methylcitrate. Reaction R00931.
(2) 2-Methylcitrate <=> 2-Methyl-trans-aconitate. Reaction R11263.
(3) 2-Methyl-trans-aconitate <=> (Z)-But-2-ene-1,2,3-tricarboxylate. Reaction R11264.
(4) (Z)-But-2-ene-1,2,3-tricarboxylate <=> (2S,3R)-3-Hydroxybutane-1,2,3-tricarboxylate. (2S,3R)-3-Hydroxybutane-1,2,3-tricarboxylate <=> (Z)-But-2-ene-1,2,3-tricarboxylate + H2O (R04425, EC 4.2.1.99). Catalysed by aconitate hydratase 2 / 2-methylisocitrate dehydratase: acnB; aconitate hydratase A / 2-methylisocitrate dehydratase: acnA.
(5) (2S,3R)-3-Hydroxybutane-1,2,3-tricarboxylate <=> Succinate. (2S,3R)-3-Hydroxybutane-1,2,3-tricarboxylate <=> Pyruvate + Succinate (R00409, EC 4.1.3.30). Catalysed by isocitrate/methylisocitrate lyase: aceA.
(6) Succinate <=> Fumarate. Reaction R02164 (sdhA, sdhB, sdhC, sdhD, frdA, frdC, frdD), as in step 5 of module M00011.
(7) Fumarate <=> (S)-Malate. Reaction R01082 (fumD, fumA, fumC), as in step 6 of module M00011.
(8) (S)-Malate <=> Oxaloacetate. Reaction R00342 (mdh), as in step 7 of module M00011. Alternatively: Reaction R00361 (mqo), as in step 7 of module M00011.

## Formaldehyde assimilation, serine pathway (module M00346, partly present)
(1) Glycine <=> L-Serine. 5,10-Methylenetetrahydrofolate + Glycine + H2O <=> Tetrahydrofolate + L-Serine (R00945, EC 2.1.2.1). Catalysed by glycine hydroxymethyltransferase: glyA (AAEY27_06170).
(2) L-Serine <=> Hydroxypyruvate. Reaction R00588.
(3) Hydroxypyruvate <=> D-Glycerate. D-Glycerate + NAD+ <=> Hydroxypyruvate + NADH + H+ (R01388, EC 1.1.1.29, 1.1.1.81). Catalysed by glycerate dehydrogenase: AAEY27_17160; glyoxylate/hydroxypyruvate/2-ketogluconate reductase: ghrB (AAEY27_00965); glyoxylate/hydroxypyruvate reductase: ghrA (AAEY27_13685).
(4) D-Glycerate <=> 2-Phospho-D-glycerate. Reaction R08572.
(5) 2-Phospho-D-glycerate <=> Phosphoenolpyruvate. Reaction R00658 (eno), as in step 9 of module M00001.
(6) Phosphoenolpyruvate <=> Oxaloacetate. Orthophosphate + Oxaloacetate <=> H2O + Phosphoenolpyruvate + CO2 (R00345, EC 4.1.1.31). Catalysed by phosphoenolpyruvate carboxylase: ppc (AAEY27_21570).
(7) Oxaloacetate <=> (S)-Malate. Reaction R00342 (mdh), as in step 7 of module M00011.
(8) (S)-Malate <=> L-Malyl-CoA. Reaction R01256.
(9) L-Malyl-CoA <=> Glyoxylate. Reaction R00473.
(10) Glyoxylate <=> Glycine. Reaction R00588.

## De novo pyrimidine biosynthesis, glutamine (+ PRPP) => UMP (module M00051, partly present)
(1) L-Glutamine <=> Carbamoyl phosphate. 2 ATP + L-Glutamine + HCO3- + H2O <=> 2 ADP + Orthophosphate + L-Glutamate + Carbamoyl phosphate (R00575, EC 6.3.5.5). Catalysed by carbamoyl-phosphate synthase large subunit: carB (AAEY27_18470); carbamoyl-phosphate synthase small subunit: carA (AAEY27_18475).
(2) Carbamoyl phosphate <=> N-Carbamoyl-L-aspartate. Carbamoyl phosphate + L-Aspartate <=> Orthophosphate + N-Carbamoyl-L-aspartate (R01397, EC 2.1.3.2). Catalysed by aspartate carbamoyltransferase catalytic subunit: pyrB (AAEY27_19440); aspartate carbamoyltransferase regulatory subunit: pyrI (AAEY27_19445).
(3) N-Carbamoyl-L-aspartate <=> (S)-Dihydroorotate. Reaction R01993.
(4) (S)-Dihydroorotate <=> Orotate. (S)-Dihydroorotate + Quinone <=> Orotate + Hydroquinone (R01868, EC 1.3.5.2). Catalysed by dihydroorotate dehydrogenase: pyrD (AAEY27_14170).
(5) Orotate + 5-Phospho-alpha-D-ribose 1-diphosphate <=> Orotidine 5'-phosphate. Orotidine 5'-phosphate + Diphosphate <=> Orotate + 5-Phospho-alpha-D-ribose 1-diphosphate (R01870, EC 2.4.2.10). Catalysed by orotate phosphoribosyltransferase: pyrE (AAEY27_00595).
(6) Orotidine 5'-phosphate <=> UMP. Orotidine 5'-phosphate <=> UMP + CO2 (R00965, EC 4.1.1.23). Catalysed by orotidine-5'-phosphate decarboxylase: pyrF (AAEY27_10790).

## Molybdenum cofactor biosynthesis, GTP => molybdenum cofactor (module M00880, partly present)
(1) GTP <=> (8S)-3',8-Cyclo-7,8-dihydroguanosine 5'-triphosphate. GTP + S-Adenosyl-L-methionine + Reduced acceptor <=> (8S)-3',8-Cyclo-7,8-dihydroguanosine 5'-triphosphate + 5'-Deoxyadenosine + L-Methionine + Acceptor (R09394, EC 4.1.99.22). Catalysed by GTP 3',8-cyclase: moaA (AAEY27_15000).
(2) (8S)-3',8-Cyclo-7,8-dihydroguanosine 5'-triphosphate <=> Precursor Z. (8S)-3',8-Cyclo-7,8-dihydroguanosine 5'-triphosphate + H2O <=> Precursor Z + Diphosphate (R11372, EC 4.6.1.17). Catalysed by cyclic pyranopterin monophosphate synthase: moaC (AAEY27_14990).
(3) Precursor Z <=> Molybdopterin. Precursor Z + 2 Thiocarboxy-[sulfur-carrier protein] <=> Molybdopterin + 2 Sulfur-carrier protein (R09395, EC 2.8.1.12). Catalysed by molybdopterin synthase catalytic subunit: moaE (AAEY27_14980).
(4) Molybdopterin <=> Adenylated molybdopterin. ATP + Molybdopterin <=> Diphosphate + Adenylated molybdopterin (R09726, EC 2.7.7.75). Catalysed by molybdopterin adenylyltransferase: moaB (AAEY27_14995); molybdopterin adenylyltransferase: mog (AAEY27_18550).
(5) Adenylated molybdopterin <=> Molybdoenzyme molybdenum cofactor. Reaction R09735.

## Adenine ribonucleotide degradation, AMP => Urate (module M00958, partly present)
(1) AMP <=> IMP. Reaction R00181.
(2) IMP <=> Inosine. IMP + H2O <=> Inosine + Orthophosphate (R01126, EC 3.1.3.5, 3.1.3.-). Catalysed by 5'/3'-nucleotidase: surE (AAEY27_04805), surE (AAEY27_07835); GMP/IMP 5'-nucleotidase: yrfG (AAEY27_01790).
(3) From the substrate of step 1: AMP <=> Adenosine. AMP + H2O <=> Adenosine + Orthophosphate (R00183, EC 3.1.3.5). Catalysed by 5'/3'-nucleotidase: surE.
(4) Adenosine <=> Inosine. Adenosine + H2O <=> Inosine + Ammonia (R01560, EC 3.5.4.4). Catalysed by adenosine deaminase: add (AAEY27_12270); purine-nucleoside/S-methyl-5'-thioadenosine phosphorylase / adenosine deaminase: yfiH.
(5) Inosine <=> Hypoxanthine. Inosine + Orthophosphate <=> Hypoxanthine + alpha-D-Ribose 1-phosphate (R01863, EC 2.4.2.1). Catalysed by purine-nucleoside phosphorylase: deoD (AAEY27_18680); purine-nucleoside/S-methyl-5'-thioadenosine phosphorylase / adenosine deaminase: yfiH; purine/pyrimidine-nucleoside phosphorylase: ppnP (AAEY27_17015).
(6) Hypoxanthine <=> Xanthine. Reaction R01768 or R01769.
(7) Xanthine <=> Urate. Reaction R02103 or R02107.

## Guanine ribonucleotide biosynthesis, IMP => GDP,GTP (module M00050, partly present)
(1) IMP <=> Xanthosine 5'-phosphate. IMP + NAD+ + H2O <=> Xanthosine 5'-phosphate + NADH + H+ (R01130, EC 1.1.1.205). Catalysed by IMP dehydrogenase: guaB (AAEY27_06360).
(2) Xanthosine 5'-phosphate <=> GMP. Reaction R01230 or R01231.
(3) GMP <=> GDP. ATP + GMP <=> ADP + GDP (R00332, EC 2.7.4.8). Catalysed by guanylate kinase: gmk (AAEY27_00570).
(4) GDP <=> GTP. ATP + GDP <=> ADP + GTP (R00330, EC 2.7.4.6). Catalysed by nucleoside-diphosphate kinase: ndk.

## C1-unit interconversion, prokaryotes (module M00140, partly present)
(1) Tetrahydrofolate <=> 5,10-Methylenetetrahydrofolate. Reaction R00945 (glyA), as in step 1 of module M00346.
(2) 5,10-Methylenetetrahydrofolate <=> 5,10-Methenyltetrahydrofolate. 5,10-Methylenetetrahydrofolate + NADP+ <=> 5,10-Methenyltetrahydrofolate + NADPH (R01220, EC 1.5.1.5). Catalysed by methylenetetrahydrofolate dehydrogenase (NADP+) / methenyltetrahydrofolate cyclohydrolase: folD (AAEY27_16195).
(3) 5,10-Methenyltetrahydrofolate <=> 10-Formyltetrahydrofolate. 5,10-Methenyltetrahydrofolate + H2O <=> 10-Formyltetrahydrofolate + H+ (R01655, EC 3.5.4.9). Catalysed by methylenetetrahydrofolate dehydrogenase (NADP+) / methenyltetrahydrofolate cyclohydrolase: folD.
(4) 10-Formyltetrahydrofolate <=> Tetrahydrofolate. Reaction R00943.

## Histidine degradation, histidine => N-formiminoglutamate => glutamate (module M00045, partly present)
(1) L-Histidine <=> Urocanate. L-Histidine <=> Urocanate + Ammonia (R01168, EC 4.3.1.3). Catalysed by histidine ammonia-lyase: hutH (AAEY27_07045).
(2) Urocanate <=> 4-Imidazolone-5-propanoate. 4-Imidazolone-5-propanoate <=> Urocanate + H2O (R02914, EC 4.2.1.49). Catalysed by urocanate hydratase: hutU (AAEY27_07040).
(3) 4-Imidazolone-5-propanoate <=> N-Formimino-L-glutamate. Reaction R02288.
(4) N-Formimino-L-glutamate <=> N-Formyl-L-glutamate. Reaction R02286.
(5) N-Formyl-L-glutamate <=> L-Glutamate. Reaction R00525.
  Alternative to steps 4-5: N-Formimino-L-glutamate <=> L-Glutamate. N-Formimino-L-glutamate + H2O <=> L-Glutamate + Formamide (R02285, EC 3.5.3.8). Catalysed by formiminoglutamase: hutG (AAEY27_07030).

## Isoleucine biosynthesis, pyruvate => 2-oxobutanoate (module M00535, partly present)
(1) Pyruvate <=> (R)-2-Methylmalate. Reaction R07399.
(2) (R)-2-Methylmalate <=> 2-Methylmaleate. (R)-2-Methylmalate <=> 2-Methylmaleate + H2O (R03896, EC 4.2.1.35). Catalysed by 3-isopropylmalate/(R)-2-methylmalate dehydratase large subunit: leuC; 3-isopropylmalate/(R)-2-methylmalate dehydratase small subunit: leuD.
(3) 2-Methylmaleate <=> D-erythro-3-Methylmalate. 2-Methylmaleate + H2O <=> D-erythro-3-Methylmalate (R03898, EC 4.2.1.35). Catalysed by 3-isopropylmalate/(R)-2-methylmalate dehydratase large subunit: leuC; 3-isopropylmalate/(R)-2-methylmalate dehydratase small subunit: leuD.
(4) D-erythro-3-Methylmalate <=> 2-Oxobutanoate. 2-Oxobutanoate + CO2 + NADH + H+ <=> D-erythro-3-Methylmalate + NAD+ (R00994, EC 1.1.1.85). Catalysed by 3-isopropylmalate dehydrogenase: leuB.

## Serine biosynthesis, glycerate-3P => serine (module M00020, partly present)
(1) 3-Phospho-D-glycerate <=> 3-Phosphonooxypyruvate. 3-Phospho-D-glycerate + NAD+ <=> 3-Phosphonooxypyruvate + NADH + H+ (R01513, EC 1.1.1.95). Catalysed by D-3-phosphoglycerate dehydrogenase / 2-oxoglutarate reductase: serA (AAEY27_04125).
(2) 3-Phosphonooxypyruvate <=> O-Phospho-L-serine. Reaction R04173.
(3) O-Phospho-L-serine <=> L-Serine. O-Phospho-L-serine + H2O <=> L-Serine + Orthophosphate (R00582, EC 3.1.3.3). Catalysed by phosphoserine phosphatase: serB (AAEY27_18665).

## Guanine ribonucleotide degradation, GMP => Urate (module M00959, partly present)
(1) GMP <=> Guanosine. GMP + H2O <=> Guanosine + Orthophosphate (R01227, EC 3.1.3.5, 3.1.3.-). Catalysed by 5'/3'-nucleotidase: surE; GMP/IMP 5'-nucleotidase: yrfG.
(2) Guanosine <=> Guanine. Guanosine + Orthophosphate <=> Guanine + alpha-D-Ribose 1-phosphate (R02147, EC 2.4.2.1). Catalysed by purine-nucleoside phosphorylase: deoD; purine-nucleoside/S-methyl-5'-thioadenosine phosphorylase / adenosine deaminase: yfiH; purine/pyrimidine-nucleoside phosphorylase: ppnP.
(3) Guanine <=> Xanthine. Reaction R01676.
(4) Xanthine <=> Urate. Reaction R02103 or R02107.

## GDP-DDmanHep biosynthesis, sedoheptulose-7P => GDP-DDmanHep (module M01028, partly present)
(1) Sedoheptulose 7-phosphate <=> D-glycero-alpha-D-manno-Heptose 7-phosphate (R09769, EC 5.3.1.28). Catalysed by D-sedoheptulose 7-phosphate isomerase: lpcA.
(2) D-glycero-alpha-D-manno-Heptose 7-phosphate <=> D-glycero-alpha-D-manno-Heptose 1,7-bisphosphate. Reaction R09770.
(3) D-glycero-alpha-D-manno-Heptose 1,7-bisphosphate <=> D-glycero-alpha-D-manno-Heptose 1-phosphate. D-glycero-alpha-D-manno-Heptose 1,7-bisphosphate + H2O <=> D-glycero-alpha-D-manno-Heptose 1-phosphate + Orthophosphate (R09771, EC 3.1.3.83). Catalysed by D-glycero-D-manno-heptose 1,7-bisphosphate phosphatase: gmhB.
(4) D-glycero-alpha-D-manno-Heptose 1-phosphate <=> GDP-D-glycero-alpha-D-manno-heptose. Reaction R09772.

## Further reactions
  Acetyl-CoA <=> Malonyl-CoA. ATP + Acetyl-CoA + HCO3- <=> ADP + Orthophosphate + Malonyl-CoA (R00742, EC 6.4.1.2). Catalysed by acetyl-CoA carboxylase, biotin carboxylase subunit: accC (AAEY27_02395); acetyl-CoA carboxylase carboxyl transferase subunit beta: accD (AAEY27_07190); acetyl-CoA carboxylase biotin carboxyl carrier protein: accB (AAEY27_02400).
  3-Hydroxypropionyl-CoA <=> Propenoyl-CoA. 3-Hydroxypropionyl-CoA <=> Propenoyl-CoA + H2O (R03045, EC 4.2.1.17). Catalysed by 3-hydroxyacyl-CoA dehydrogenase / enoyl-CoA hydratase / 3-hydroxybutyryl-CoA epimerase: fadJ; 3-hydroxyacyl-CoA dehydrogenase / enoyl-CoA hydratase / 3-hydroxybutyryl-CoA epimerase / enoyl-CoA isomerase: fadB.
  2-Hydroxymuconate <=> gamma-Oxalocrotonate (R03966, EC 5.3.2.6). Catalysed by 4-oxalocrotonate tautomerase: pptA (AAEY27_11575).
  Acetaldehyde <=> Acetyl-CoA. Acetaldehyde + CoA + NAD+ <=> Acetyl-CoA + NADH + H+ (R00228, EC 1.2.1.10). Catalysed by acetaldehyde dehydrogenase / alcohol dehydrogenase: adhE (AAEY27_10585).
  2-Hydroxy-5-methyl-cis,cis-muconate <=> 2-Oxo-5-methyl-cis-muconate (R05389, EC 5.3.2.6). Catalysed by 4-oxalocrotonate tautomerase: pptA.
  3-Oxo-OPC8-CoA <=> OPC6-CoA. OPC6-CoA + Acetyl-CoA <=> CoA + 3-Oxo-OPC8-CoA (R07891, EC 2.3.1.16). Catalysed by acetyl-CoA acyltransferase: fadI, fadA.
  3-Oxo-OPC6-CoA <=> OPC4-CoA. OPC4-CoA + Acetyl-CoA <=> CoA + 3-Oxo-OPC6-CoA (R07895, EC 2.3.1.16). Catalysed by acetyl-CoA acyltransferase: fadI, fadA.
  3-Oxo-OPC4-CoA <=> (+)-7-Isojasmonic acid CoA. (+)-7-Isojasmonic acid CoA + Acetyl-CoA <=> CoA + 3-Oxo-OPC4-CoA (R07899, EC 2.3.1.16). Catalysed by acetyl-CoA acyltransferase: fadI, fadA.
  2-Oxoglutarate <=> L-Glutamate. L-Glutamate + NADP+ + H2O <=> 2-Oxoglutarate + Ammonia + NADPH + H+ (R00248, EC 1.4.1.13, 1.4.1.4). Catalysed by glutamate dehydrogenase (NADP+): gdhA (AAEY27_12860); glutamate synthase (NADPH) large chain: gltB (AAEY27_02580).
  D-Erythrose 4-phosphate + Glycerone phosphate <=> Sedoheptulose 1,7-bisphosphate. Sedoheptulose 1,7-bisphosphate <=> Glycerone phosphate + D-Erythrose 4-phosphate (R01829, EC 4.1.2.13). Catalysed by fructose-bisphosphate aldolase, class I: fbaB.
  Cobalt-precorrin 5A <=> Cobalt-precorrin 5B. Cobalt-precorrin 5A + H2O <=> Cobalt-precorrin 5B + Acetaldehyde (R07772, EC 3.7.1.12). Catalysed by cobalt-precorrin 5A hydrolase: cbiG (AAEY27_08580).
  Cobalt-precorrin 5B <=> Cobalt-precorrin 6. Cobalt-precorrin 5B + S-Adenosyl-L-methionine <=> Cobalt-precorrin 6 + S-Adenosyl-L-homocysteine (R07773, EC 2.1.1.195). Catalysed by cobalt-precorrin-5B (C1)-methyltransferase: cbiD (AAEY27_08560).
  Cobalt-precorrin 7 <=> Cobalt-precorrin 8. Cobalt-precorrin 7 + S-Adenosyl-L-methionine <=> Cobalt-precorrin 8 + S-Adenosyl-L-homocysteine (R07775, EC 2.1.1.289). Catalysed by cobalt-precorrin-7 (C5)-methyltransferase: cbiE (AAEY27_08565).
  Cobalt-precorrin 8 <=> Cobyrinate (R05814, EC 5.4.99.60). Catalysed by precorrin-8X/cobalt-precorrin-8 methylmutase: AAEY27_08555.
  Precorrin 8X <=> Hydrogenobyrinate (R05177, EC 5.4.99.61). Catalysed by precorrin-8X/cobalt-precorrin-8 methylmutase: AAEY27_08555.
  alpha-D-Glucose 6-phosphate <=> beta-D-Glucose 6-phosphate (R02739, EC 5.3.1.9). Catalysed by glucose-6-phosphate isomerase: pgi.
  2-Phosphoglycolate <=> Glycolate. 2-Phosphoglycolate + H2O <=> Glycolate + Orthophosphate (R01334, EC 3.1.3.18). Catalysed by phosphoglycolate phosphatase: gph (AAEY27_01860).
  Hydroxypyruvate <=> D-Glycerate. D-Glycerate + NADP+ <=> Hydroxypyruvate + NADPH + H+ (R01392, EC 1.1.1.79, 1.1.1.81). Catalysed by glyoxylate/hydroxypyruvate/2-ketogluconate reductase: ghrB; glyoxylate/hydroxypyruvate reductase: ghrA.
  Uridine <=> alpha-D-Ribose 1-phosphate. Uridine + Orthophosphate <=> Uracil + alpha-D-Ribose 1-phosphate (R01876, EC 2.4.2.2, 2.4.2.3). Catalysed by uridine phosphorylase: udp (AAEY27_21140); purine/pyrimidine-nucleoside phosphorylase: ppnP.
  D-Xylulose <=> D-Xylulose 5-phosphate. ATP + D-Xylulose <=> ADP + D-Xylulose 5-phosphate (R01639, EC 2.7.1.17). Catalysed by xylulokinase: xylB (AAEY27_00895), xylB (AAEY27_01755).
  5-Carboxy-2-pentenoyl-CoA <=> (3S)-3-Hydroxyadipyl-CoA. 5-Carboxy-2-pentenoyl-CoA + H2O <=> (3S)-3-Hydroxyadipyl-CoA (R06942, EC 4.2.1.17). Catalysed by 3-hydroxyacyl-CoA dehydrogenase / enoyl-CoA hydratase / 3-hydroxybutyryl-CoA epimerase: fadJ; 3-hydroxyacyl-CoA dehydrogenase / enoyl-CoA hydratase / 3-hydroxybutyryl-CoA epimerase / enoyl-CoA isomerase: fadB.
  (3S)-3-Hydroxyadipyl-CoA <=> 3-Oxoadipyl-CoA. (3S)-3-Hydroxyadipyl-CoA + NAD+ <=> 3-Oxoadipyl-CoA + NADH + H+ (R06941, EC 1.1.1.35). Catalysed by 3-hydroxyacyl-CoA dehydrogenase / enoyl-CoA hydratase / 3-hydroxybutyryl-CoA epimerase: fadJ; 3-hydroxyacyl-CoA dehydrogenase / enoyl-CoA hydratase / 3-hydroxybutyryl-CoA epimerase / enoyl-CoA isomerase: fadB.
  3-Oxoadipyl-CoA <=> Succinyl-CoA. Succinyl-CoA + Acetyl-CoA <=> CoA + 3-Oxoadipyl-CoA (R00829, EC 2.3.1.16). Catalysed by acetyl-CoA acyltransferase: fadI, fadA.
  3,4-Dihydroxy-L-phenylalanine <=> 4,5-seco-Dopa. 3,4-Dihydroxy-L-phenylalanine + Oxygen <=> 4,5-seco-Dopa (R08836, EC 1.13.11.-). Catalysed by 4,5-DOPA dioxygenase extradiol: ygiD (AAEY27_03515).
  Coproporphyrin III <=> Fe-coproporphyrin III. Fe-coproporphyrin III + 2 H+ <=> Coproporphyrin III + Fe2+ (R11329, EC 4.99.1.9). Catalysed by protoporphyrin/coproporphyrin ferrochelatase: hemH.
  L-Leucine <=> 4-Methyl-2-oxopentanoate. L-Leucine + 2-Oxoglutarate <=> 4-Methyl-2-oxopentanoate + L-Glutamate (R01090, EC 2.6.1.42). Catalysed by branched-chain amino acid aminotransferase: AAEY27_21440.
  (S)-3-Hydroxy-3-methylglutaryl-CoA <=> Acetoacetate. (S)-3-Hydroxy-3-methylglutaryl-CoA <=> Acetyl-CoA + Acetoacetate (R01360, EC 4.1.3.4). Catalysed by hydroxymethylglutaryl-CoA lyase: AAEY27_11395.
  N-Acetyl-L-citrulline <=> L-Citrulline. N-Acetyl-L-citrulline + H2O <=> Acetate + L-Citrulline (R09107, EC 3.5.1.16). Catalysed by acetylornithine deacetylase: argE.
  Indoleglycerol phosphate <=> Indole. Indoleglycerol phosphate <=> Indole + D-Glyceraldehyde 3-phosphate (R02340, EC 4.2.1.20). Catalysed by tryptophan synthase alpha chain: trpA.
  Acetate <=> Acetyl-CoA. ATP + Acetate + CoA <=> AMP + Diphosphate + Acetyl-CoA (R00235, EC 6.2.1.1). Catalysed by acetyl-CoA synthetase: acs (AAEY27_20395).
  CO2 <=> Formate. CO2 + Hydrogen <=> Formate (R12754, EC 1.17.98.5). Catalysed by formate dehydrogenase (hydrogenase) / hydrogen-dependent carbon dioxide reductase: fdhF (AAEY27_05090), fdhF (AAEY27_20380).
  5,10-Methylenetetrahydrofolate <=> 5-Methyltetrahydrofolate. 5-Methyltetrahydrofolate + NAD+ <=> 5,10-Methylenetetrahydrofolate + NADH + H+ (R07168, EC 1.5.1.54). Catalysed by methylenetetrahydrofolate reductase (NADH): metF (AAEY27_21595).
  D-Galactonate <=> 2-Dehydro-3-deoxy-D-galactonate. D-Galactonate <=> 2-Dehydro-3-deoxy-D-galactonate + H2O (R03033, EC 4.2.1.6). Catalysed by galactonate dehydratase: dgoD (AAEY27_00045).
  Cadaverine <=> 5-Aminopentanal. Cadaverine + 2-Oxoglutarate <=> 5-Aminopentanal + L-Glutamate (R12214, EC 2.6.1.82). Catalysed by putrescine aminotransferase: ygjG (AAEY27_03130).
  5-Aminopentanal <=> 5-Aminopentanoate. 5-Aminopentanal + NAD+ + H2O <=> 5-Aminopentanoate + NADH + H+ (R12215, EC 1.2.1.19). Catalysed by aminobutyraldehyde dehydrogenase: patD (AAEY27_11725).
  Thiamin monophosphate <=> Thiamine. Thiamin monophosphate + H2O <=> Thiamine + Orthophosphate (R02135, EC 3.1.3.1, 3.1.3.100). Catalysed by alkaline phosphatase: phoA; ribosome biogenesis GTPase / thiamine phosphate phosphatase: rsgA (AAEY27_19950).
  UDP-N-acetyl-alpha-D-glucosamine <=> UDP-2-acetamido-4-dehydro-2,6-dideoxyglucose. UDP-N-acetyl-alpha-D-glucosamine <=> UDP-2-acetamido-4-dehydro-2,6-dideoxyglucose + H2O (R10266, EC 4.2.1.135). Catalysed by UDP-N-acetylglucosamine 4,6-dehydratase: AAEY27_08215.
  UDP-2-acetamido-4-dehydro-2,6-dideoxyglucose <=> UDP-2-acetamido-4-amino-2,4,6-trideoxy-alpha-D-glucose. UDP-2-acetamido-4-amino-2,4,6-trideoxy-alpha-D-glucose + 2-Oxoglutarate <=> UDP-2-acetamido-4-dehydro-2,6-dideoxyglucose + L-Glutamate (R04529, EC 2.6.1.34). Catalysed by UDP-4-amino-4,6-dideoxy-N-acetyl-beta-L-idosamine transaminase / UDP-N-acetylbacillosamine transaminase: AAEY27_08220.
  UDP-2-acetamido-4-(D-alanylamino)-2,4,6-trideoxy-alpha-D-mannopyranose <=> 2-Acetamido-4-(D-alanylamino)-2,4,6-trideoxy-D-mannopyranose. UDP-2-acetamido-4-(D-alanylamino)-2,4,6-trideoxy-alpha-D-mannopyranose + H2O <=> 2-Acetamido-4-(D-alanylamino)-2,4,6-trideoxy-D-mannopyranose + UDP (R12559, EC 3.6.1.-). Catalysed by UDP-2,4-diacetamido-2,4,6-trideoxy-beta-L-gulopyranose hydrolase / UDP-2-acetamido-4-(D-alanylamino)-2,4,6-trideoxy-alpha-D-mannopyranose hydrolase: AAEY27_08240.
  S-Adenosyl-L-homocysteine <=> S-Ribosyl-L-homocysteine. S-Adenosyl-L-homocysteine + H2O <=> S-Ribosyl-L-homocysteine + Adenine (R00194, EC 3.2.2.9). Catalysed by adenosylhomocysteine nucleosidase: mtnN.
  L-Cystathionine <=> L-Cysteine. L-Cystathionine + H2O <=> L-Cysteine + Ammonia + 2-Oxobutanoate (R01001, EC 4.4.1.1). Catalysed by cystathionine gamma-lyase: AAEY27_04485.
  7,8-Dihydroneopterin 3'-triphosphate <=> 6-Pyruvoyltetrahydropterin. 7,8-Dihydroneopterin 3'-triphosphate <=> 6-Pyruvoyltetrahydropterin + Triphosphate (R04286, EC 4.2.3.12). Catalysed by 6-pyruvoyltetrahydropterin/6-carboxytetrahydropterin synthase: queD.
  L-Serine <=> O-Acetyl-L-serine. L-Serine + Acetyl-CoA <=> O-Acetyl-L-serine + CoA (R00586, EC 2.3.1.30). Catalysed by serine O-acetyltransferase: cysE (AAEY27_00765).
  Ammonia <=> L-Glutamine. ATP + L-Glutamate + Ammonia <=> ADP + Orthophosphate + L-Glutamine (R00253, EC 6.3.1.2). Catalysed by glutamine synthetase: glnA (AAEY27_21925).
  (2R)-3-Sulfolactate <=> 3-Sulfopyruvate. (2R)-3-Sulfolactate + NAD+ <=> 3-Sulfopyruvate + NADH + H+ (R07136, EC 1.1.1.37). Catalysed by malate dehydrogenase: mdh.
  D-Glucuronate <=> D-Fructuronate (R01482, EC 5.3.1.12). Catalysed by glucuronate isomerase: uxaC (AAEY27_03075).
  O-Phospho-L-homoserine <=> L-Threonine. O-Phospho-L-homoserine + H2O <=> L-Threonine + Orthophosphate (R01466, EC 4.2.3.1). Catalysed by threonine synthase: thrC (AAEY27_18575).
  Reduced FMN <=> FMN. Reduced FMN + NAD+ <=> FMN + NADH + H+ (R05705, EC 1.5.1.41). Catalysed by NAD(P)H-flavin reductase: fre (AAEY27_21085).
  L-Ribulose 5-phosphate <=> D-Xylulose 5-phosphate (R05850, EC 5.1.3.4). Catalysed by L-ribulose-5-phosphate 4-epimerase: araD (AAEY27_18395).
  D-Galacturonate <=> D-Tagaturonate (R01983, EC 5.3.1.12). Catalysed by glucuronate isomerase: uxaC.
  1-Dephospho-KDO2-lipid A <=> 1-PEtN-KDO2-lipid A. Phosphatidylethanolamine + 1-Dephospho-KDO2-lipid A <=> Diacylglycerol + 1-PEtN-KDO2-lipid A (R12202, EC 2.7.8.43). Catalysed by lipid A ethanolaminephosphotransferase: eptA (AAEY27_15010).
  L-Serine <=> Pyruvate. L-Serine <=> Pyruvate + Ammonia (R00220, EC 4.3.1.17). Catalysed by L-serine dehydratase: AAEY27_17625.
  8-Amino-7-(carboxyamino)nonanoate <=> Dethiobiotin. 8-Amino-7-(carboxyamino)nonanoate + ATP <=> Dethiobiotin + ADP + Orthophosphate (R12934, EC 6.3.3.3). Catalysed by dethiobiotin synthetase: bioD.
  Decaprenol phosphate + UDP-N-acetyl-D-glucosamine <=> GlcNAc-pyrophosphoryldecaprenol. UDP-N-acetyl-D-glucosamine + Decaprenol phosphate <=> UMP + GlcNAc-pyrophosphoryldecaprenol (R12075, EC 2.7.8.35). Catalysed by UDP-GlcNAc:undecaprenyl-phosphate/decaprenyl-phosphate GlcNAc-1-phosphate transferase: wecA (AAEY27_21350).
  1D-myo-Inositol 3-phosphate <=> myo-Inositol. 1D-myo-Inositol 3-phosphate + H2O <=> myo-Inositol + Orthophosphate (R01187, EC 3.1.3.25). Catalysed by myo-inositol-1(or 4)-monophosphatase: suhB (AAEY27_06205).
  L-Arginine <=> Agmatine. L-Arginine <=> Agmatine + CO2 (R00566, EC 4.1.1.19). Catalysed by arginine decarboxylase: adiA (AAEY27_17635); arginine decarboxylase: speA (AAEY27_04065).
  (S)-Malate <=> Pyruvate + CO2. (S)-Malate + NADP+ <=> Pyruvate + CO2 + NADPH + H+ (R00216, EC 1.1.1.40). Catalysed by malate dehydrogenase (oxaloacetate-decarboxylating)(NADP+): maeB (AAEY27_06610).
  sn-Glycerol 3-phosphate <=> 1-Acyl-sn-glycerol 3-phosphate. sn-Glycerol 3-phosphate + Acyl-CoA <=> 1-Acyl-sn-glycerol 3-phosphate + CoA (R00851, EC 2.3.1.15). Catalysed by glycerol-3-phosphate O-acyltransferase: plsB (AAEY27_20645).
  UDP-2-acetamido-2,6-dideoxy-beta-L-talose <=> UDP-N-acetyl-beta-L-fucosamine (R10676, EC 5.1.3.28). Catalysed by UDP-N-acetyl-L-fucosamine synthase: wecB (AAEY27_08285).
  (S)-1-Pyrroline-5-carboxylate <=> L-Proline. L-Proline + NAD+ <=> (S)-1-Pyrroline-5-carboxylate + NADH + H+ (R01248, EC 1.5.1.2). Catalysed by pyrroline-5-carboxylate reductase: proC.
  1,6-Anhydro-N-acetyl-beta-muramate <=> N-Acetylmuramic acid 6-phosphate. ATP + 1,6-Anhydro-N-acetyl-beta-muramate + H2O <=> ADP + N-Acetylmuramic acid 6-phosphate (R12755, EC 2.7.1.170). Catalysed by anhydro-N-acetylmuramic acid kinase: anmK (AAEY27_12365).
  dTDP-4-oxo-6-deoxy-D-glucose <=> dTDP-4-amino-4,6-dideoxy-D-galactose. dTDP-4-amino-4,6-dideoxy-D-galactose + 2-Oxoglutarate <=> dTDP-4-oxo-6-deoxy-D-glucose + L-Glutamate (R04438, EC 2.6.1.59). Catalysed by dTDP-4-amino-4,6-dideoxygalactose transaminase: rffA (AAEY27_21325).
  Succinate semialdehyde <=> Succinate. Succinate semialdehyde + NAD+ + H2O <=> Succinate + NADH + H+ (R00713, EC 1.2.1.16, 1.2.1.24). Catalysed by succinate-semialdehyde dehydrogenase: sad (AAEY27_11835).
